One subsystem of Path2Models BMID000000141829, a genome-scale metabolic model of Proteus mirabilis (strain HI4320): 25 reactions and 39 genes.
The model assigns no subsystems; reactions are grouped by the KEGG pathway of their KEGG reaction, so a group may be only a fragment of its pathway. Arrows are two-way because the pipeline did not curate directions.

- H(+) + oxalatosuccinate(3-) <=> CO(2) + 2-oxoglutarate in the intracellular. oxalosuccinate carboxy-lyase (2-oxoglutarate-forming) (EC 1.1.1.41, 1.1.1.42, 4.1.1.-), encoded by icd [PMI0891] or MetaCyc_GJIW_904_MONOMER.
- 2 H(+) + 2-oxoglutarate + Thiamine diphosphate <=> CO(2) + 3-Carboxy-1-hydroxypropyl-ThPP in the intracellular. R00621 (EC 1.2.4.2), encoded by sucA [PMI0569] or odhB [PMI0570] or lpdA [PMI2044].
- [Dihydrolipoyllysine-residue succinyltransferase] S-succinyldihydrolipoyllysine + Thiamine diphosphate <=> 3-Carboxy-1-hydroxypropyl-ThPP + Enzyme N6-(lipoyl)lysine in the intracellular. R03316 (EC 1.2.4.2), encoded by sucA [PMI0569] or odhB [PMI0570] or lpdA [PMI2044].
- H(+) + [Dihydrolipoyllysine-residue acetyltransferase] S-acetyldihydrolipoyllysine + Thiamine diphosphate <=> 2-Hydroxyethyl-ThPP + Enzyme N6-(lipoyl)lysine in the intracellular. R03270 (EC 1.2.4.1), encoded by aceE [PMI2046] or lpdA [PMI2044] or aceF [PMI2045].
- H(+) + H(+) + pyruvate + Thiamine diphosphate <=> CO(2) + 2-Hydroxyethyl-ThPP in the intracellular. pyruvate:thiamin diphosphate acetaldehydetransferase (decarboxylating) (EC 1.2.4.1, 2.2.1.6, 4.1.1.1), encoded by aceE [PMI2046] or alsS [PMI1058] or ilvG [PMI3299] or ilvM [PMI3300] or ilvB [PMI3519] or ilvN [PMI3520] or lpdA [PMI2044] or aceF [PMI2045] or MetaCyc_GJIW_3292_MONOMER or MetaCyc_GJIW_2083_MONOMER.
- CO(2) + ADP + phosphoenolpyruvate <=> ATP + oxaloacetate in the intracellular. ATP:oxaloacetate carboxy-lyase (transphosphorylating;phosphoenolpyruvate-forming) (EC 4.1.1.49), encoded by pckA [PMI3015] or ppc [PMI3227] or MetaCyc_GJIW_3073_MONOMER.
- H2O + acetyl-CoA(4-) + oxaloacetate <=> H(+) + CoA + citrate in the intracellular. acetyl-CoA:oxaloacetate C-acetyltransferase (thioester-hydrolysing) (EC 2.3.3.1, 2.3.3.3, 4.1.3.7), encoded by PMI_RS02775 [PMI0564] or PMI_RS01120 [PMI0231] or MetaCyc_GJIW_577_MONOMER.
- H2O + cis-aconitate(3-) <=> citrate in the intracellular. citrate hydro-lyase (cis-aconitate-forming) (EC 4.2.1.3, 4.2.1.4), encoded by acnA [PMI1320] or acnB [PMI2040] or MetaCyc_GJIW_1328_MONOMER or MetaCyc_GJIW_2078_MONOMER.
- CoA + citrate + ATP <=> acetyl-CoA(4-) + oxaloacetate + ADP + phosphate in the intracellular. acetyl-CoA:oxaloacetate C-acetyltransferase [(pro-S)-carboxymethyl-forming, ADP-phosphorylating] (EC 2.3.3.8, 4.1.3.6), encoded by PMI_RS02775 [PMI0564] or PMI_RS01120 [PMI0231].
- dihydrolipoylprotein + acetyl-CoA(4-) <=> CoA + [Dihydrolipoyllysine-residue acetyltransferase] S-acetyldihydrolipoyllysine in the intracellular. acetyl-CoA:enzyme N6-(dihydrolipoyl)lysine S-acetyltransferase (EC 2.3.1.12), encoded by aceF [PMI2045] or lpdA [PMI2044] or aceE [PMI2046].
- H(+) + CO(2) + reduced ferredoxin + acetyl-CoA(4-) <=> CoA + oxidized ferredoxin + pyruvate in the intracellular. pyruvate:ferredoxin 2-oxidoreductase (CoA-acetylating) (EC 1.2.7.-, 1.2.7.1), encoded by pflB [PMI0705] or lpdA [PMI2044] or aceF [PMI2045] or aceE [PMI2046] or cutC [PMI2716].
- 2 H(+) + CO(2) + 2 reduced ferredoxin + succinyl-CoA(5-) <=> CoA + 2 oxidized ferredoxin + 2-oxoglutarate in the intracellular. 2-oxoglutarate:ferredoxin oxidoreductase (decarboxylating) (EC 1.2.7.3), encoded by sucA [PMI0569] or odhB [PMI0570] or lpdA [PMI2044].
- NAD(+) + isocitrate(3-) <=> NADH(2-) + CO(2) + 2-oxoglutarate in the intracellular. Isocitrate:NAD+ oxidoreductase (decarboxylating) (EC 1.1.1.286, 1.1.1.41), encoded by icd [PMI0891].
- H(+) + oxaloacetate + GTP <=> CO(2) + GDP(2-) + phosphoenolpyruvate in the intracellular. GTP:oxaloacetate carboxy-lyase (adding GTP;phosphoenolpyruvate-forming) (EC 4.1.1.32), encoded by pckA [PMI3015] or ppc [PMI3227].
- H(+) + CO(2) + phosphoenolpyruvate + IDP <=> ITP(3-) + oxaloacetate in the intracellular. ITP:oxaloacetate carboxy-lyase (adding ITP; phosphoenolpyruvate-forming) (EC 4.1.1.32, 4.1.1.49), encoded by pckA [PMI3015] or ppc [PMI3227].
- H(+) + phosphate + IDP + succinyl-CoA(5-) <=> CoA + succinate(2-) + ITP(3-) in the intracellular. Succinate:CoA ligase (IDP-forming) (EC 6.2.1.4), encoded by sucC [PMI0571] or sucD [PMI0572].
- ADP + phosphate + succinyl-CoA(5-) <=> CoA + succinate(2-) + ATP in the intracellular. Succinate:CoA ligase (ADP-forming) (EC 6.2.1.4, 6.2.1.5), encoded by sucC [PMI0571] or sucD [PMI0572].
- H(+) + CoA + succinate(2-) + GTP <=> GDP(2-) + phosphate + succinyl-CoA(5-) in the intracellular. Succinate:CoA ligase (GDP-forming) (EC 6.2.1.4), encoded by sucC [PMI0571] or sucD [PMI0572].
- dihydrolipoylprotein + succinyl-CoA(5-) <=> CoA + [Dihydrolipoyllysine-residue succinyltransferase] S-succinyldihydrolipoyllysine in the intracellular. succinyl-CoA:enzyme N6-(dihydrolipoyl)lysine S-succinyltransferase (EC 2.3.1.61), encoded by odhB [PMI0570] or sucA [PMI0569] or lpdA [PMI2044].
- succinate(2-) + Ubiquinone <=> Ubiquinol + fumarate(2-) in the intracellular. Succinate:ubiquinone oxidoreductase (EC 1.3.5.1), encoded by sdhC [PMI0565] or sdhD [PMI0566] or sdhA [PMI0567] or PMI_RS02795 [PMI0568] or frdD [PMI3585] or frdC [PMI3586] or PMI_RS17845 [PMI3587] or frdA [PMI3588].
- H2O + fumarate(2-) <=> (S)-malate in the intracellular. (S)-malate hydro-lyase (fumarate-forming) (EC 4.2.1.2), encoded by fumC [PMI1296] or MetaCyc_GJIW_1304_MONOMER.
- H(+) + NADH(2-) + oxaloacetate <=> NAD(+) + (S)-malate in the intracellular. (S)-malate:NAD+ oxidoreductase (EC 1.1.1.299, 1.1.1.37, 1.1.1.38), encoded by mdh [PMI3400].
- H(+) + NADH(2-) + Enzyme N6-(lipoyl)lysine <=> dihydrolipoylprotein + NAD(+) in the intracellular. enzyme N6-(dihydrolipoyl)lysine:NAD+ oxidoreductase (EC 1.8.1.4), encoded by lpdA [PMI2044] or sucA [PMI0569] or odhB [PMI0570] or aceF [PMI2045] or aceE [PMI2046].
- H(+) + oxalatosuccinate(3-) + NADPH <=> NADP(+) + isocitrate(3-) in the intracellular. Isocitrate:NADP+ oxidoreductase (EC 1.1.1.42), encoded by icd [PMI0891].
- H2O + cis-aconitate(3-) <=> isocitrate(3-) in the intracellular. isocitrate hydro-lyase (cis-aconitate-forming) (EC 4.2.1.3), encoded by acnA [PMI1320] or acnB [PMI2040].

Genes: aceE, alsS, ilvG, ilvM, ilvB, ilvN, lpdA, aceF, MetaCyc_GJIW_3292_MONOMER, MetaCyc_GJIW_2083_MONOMER, sucA, odhB, pckA, ppc, MetaCyc_GJIW_3073_MONOMER, sucC, sucD, icd, MetaCyc_GJIW_904_MONOMER, fumC, MetaCyc_GJIW_1304_MONOMER, acnA, acnB, MetaCyc_GJIW_1328_MONOMER, MetaCyc_GJIW_2078_MONOMER, PMI_RS02775, PMI_RS01120, MetaCyc_GJIW_577_MONOMER, mdh, pflB, cutC, sdhC, sdhD, sdhA, PMI_RS02795, frdD, frdC, PMI_RS17845, frdA

Subsystem: Citrate cycle (TCA cycle)